EMBL GEMs Bacillus indicus DSM 16189: Membrane bioenergetics
Organism: Bacillus indicus DSM 16189
4 reactions and 9 genes.
The model file names no subsystems; reactions are grouped by the subsystem or pathway that their identifiers have in BiGG, VMH, KEGG or MetaCyc, so a group may be only a fragment of its pathway.

1. FMN reductase  NADPH dependent
   FMN + H+ + NADPH -> NADP+ + Flavin mononucleotide reduced  (cytosol)
   Genes: WP_029566547.1

2. Menaquinol oxidase  71 protons
   2 H+ [cytosol] + 0.5 O2 [cytosol] + Menaquinol 7 [cytosol] -> H2O [cytosol] + 2 H+ [extracellular space] + Menaquinone 7 [cytosol]
   Genes: WP_029278776.1 and WP_029278778.1

3. NADH dehydrogenase  Menaquinone 7  no proton
   H+ + NADH + Menaquinone 7 -> NAD+ + Menaquinol 7  (cytosol)
   Genes: WP_029284136.1 or WP_029284155.1

4. Menauinol oxidase  72 protons
   4 H+ [cytosol] + 0.5 O2 [cytosol] + Menaquinol 7 [cytosol] -> H2O [cytosol] + 4 H+ [extracellular space] + Menaquinone 7 [cytosol]
   Genes: WP_029283169.1 and WP_029283171.1 and WP_029283173.1 and WP_087946356.1

Genes: WP_029278776.1, WP_029278778.1, WP_029283169.1, WP_029283171.1, WP_029283173.1, WP_087946356.1, WP_029566547.1, WP_029284136.1, WP_029284155.1